One subsystem of AGORA 1.03 Bacteroides sp. 2_1_33B, a genome-scale metabolic model of Bacteroides sp. 2_1_33B: 10 reactions and 19 genes.

- L-alanine + H2O + NAD+ <=> H+ + NADH + Ammonium + pyruvate in the cytosol. Alanine dehydrogenase (EC 1.4.1.1), encoded by 469589.3.peg.1049 or 469589.3.peg.3721.
- L-alanine <=> D-alanine in the cytosol. Alanine Racemase (EC 5.1.1.1), encoded by 469589.3.peg.2012.
- 2 D-alanine + ATP => ADP + D-Alanyl-D-alanine + H+ + phosphate in the cytosol. D-alanine--D-alanine ligase (EC 6.3.2.4), encoded by 469589.3.peg.3239.
- N(omega)-(L-Arginino)succinate <=> L-argininium(1+) + Fumarate in the cytosol. Argininosuccinate Lyase (EC 4.3.2.1), encoded by 469589.3.peg.1455 or 469589.3.peg.1737.
- L-aspartate(1-) + ATP + L-citrulline <=> AMP + N(omega)-(L-Arginino)succinate + H+ + Diphosphate in the cytosol. argininosuccinate synthase, reversible, encoded by 469589.3.peg.3864.
- L-aspartate(1-) + ATP + L-glutamine + H2O => AMP + L-asparagine + L-glutamate(1-) + H+ + Diphosphate in the cytosol. Asparagine Synthase (Glutamine-Hydrolysing) (EC 6.3.5.4), encoded by 469589.3.peg.3284.
- L-asparagine + H2O => L-aspartate(1-) + Ammonium in the cytosol. L-Asparagine Amidohydrolase / Cyanoamino Acid Metabolism / Nitrogen Metabolism Ec:3.5.1.1 Ec:3.5.1.38, encoded by 469589.3.peg.3579.
- L-aspartate(1-) + ATP + Ammonium => AMP + L-asparagine + H+ + Diphosphate in the cytosol. asparagine synthetase (EC 6.3.1.1, 6.3.5.4), encoded by 469589.3.peg.1712.
- L-aspartate(1-) => Fumarate + Ammonium in the cytosol. L-aspartase (EC 4.3.1.1), encoded by 469589.3.peg.1290 or 469589.3.peg.2588 or 469589.3.peg.3363 or 469589.3.peg.878.
- 2-Oxoglutarate + L-aspartate(1-) <=> L-glutamate(1-) + Oxaloacetate in the cytosol. Aspartate Transaminase (EC 2.6.1.1), encoded by 469589.3.peg.112 or 469589.3.peg.1271 or 469589.3.peg.1909 or 469589.3.peg.2593 or 469589.3.peg.301.

Genes: 469589.3.peg.3239, 469589.3.peg.1049, 469589.3.peg.3721, 469589.3.peg.2012, 469589.3.peg.1455, 469589.3.peg.1737, 469589.3.peg.3864, 469589.3.peg.3284, 469589.3.peg.1712, 469589.3.peg.1290, 469589.3.peg.2588, 469589.3.peg.3363, 469589.3.peg.878, 469589.3.peg.112, 469589.3.peg.1271, 469589.3.peg.1909, 469589.3.peg.2593, 469589.3.peg.301, 469589.3.peg.3579

Subsystem: Alanine and aspartate metabolism